One subsystem of creinhardtii_no_underscores (svooss/iSO1949_N_oceanica-GEM), a genome-scale metabolic model of Chlamydomonas reinhardtii: 8 reactions and 15 genes.

1. agmatine deiminase, nucleus, EC 3.5.3.12
   Agmatine + H2O + H+ -> N-carbamoylputrescine + Ammonium  (nucleus)
   Genes: Cre01.g009350.t1.2 or Cre01.g053300.t1.1

2. arginine decarboxylase, mitochondrial
   L-Arginine + H+ -> Agmatine + CO2  (mitochondria)
   Genes: Cre02.g105150.t1.1

3. agmatine deiminase, mitochondria, EC 3.5.3.12
   Agmatine + H2O + H+ -> N-carbamoylputrescine + Ammonium  (mitochondria)
   Genes: Cre01.g009350.t1.2 or Cre01.g053300.t1.1

4. N-carbamoylputrescine amidase, EC 3.5.1.53
   N-carbamoylputrescine + H2O + H+ -> Putrescine + CO2 + Ammonium  (mitochondria)
   Genes: Cre12.g535750.t1.1 or Cre01.g035300.t1.2

5. putrescine:oxygen oxidoreductase
   Putrescine + O2 + H2O <-> 4-Aminobutanal + Ammonium + Hydrogen peroxide  (mitochondria)
   Genes: Cre13.g572750.t1.1 or Cre13.g572750.t2.1 or Cre13.g572750.t3.1

6. 4-Aminobutyraldehyde:NAD+ oxidoreductase
   4-Aminobutanal + NADP+ + H2O -> 4-Aminobutanoate + NADPH + 2 H+  (mitochondria)
   Genes: Cre12.g500150.t1.1

7. ornithine decarboxylase
   L-Ornithine + H+ -> Putrescine + CO2  (cytosol)
   Genes: Cre16.g683371.t1.1 or Cre03.g159500.t1.2 or Cre03.g159500.t2.1 or Cre03.g159500.t3.1 or Cre03.g159500.t4.1 or Cre03.g159500.t5.1

8. ornithine decarboxylase, chloroplast
   L-Ornithine + H+ -> Putrescine + CO2  (chloroplast)
   Genes: Cre16.g683371.t1.1 or Cre03.g159500.t1.2 or Cre03.g159500.t2.1 or Cre03.g159500.t3.1 or Cre03.g159500.t4.1 or Cre03.g159500.t5.1

Subsystem: Polyamine metabolism